One subsystem of filtered-Reactions.tbl (DriesClose/Validation-PaRMMoSaHN), a genome-scale metabolic model of an organism or community that the file does not name: 21 reactions and 15 genes.

reaction | equation | compartment | EC | gene rule | PMID
(S)-malate:NAD+ oxidoreductase (decarboxylating) | NAD + L-Malate => CO2 + Pyruvate + NADH | cytosol | 1.1.1.38 | NOEMGP_00400 | -
ATP:pyruvate,water phosphotransferase | Pyruvate + H2O + ATP => 3 H+ + Phosphate + AMP + Phosphoenolpyruvate | cytosol | 2.7.9.2 | - | -
2-phospho-D-glycerate hydro-lyase (phosphoenolpyruvate-forming) | 2-Phospho-D-glycerate <=> H2O + Phosphoenolpyruvate | cytosol | 4.2.1.11 | NOEMGP_00515 | -
(S)-Malate:NADP+ oxidoreductase(oxaloacetate-decarboxylating) | NADP + L-Malate => CO2 + Pyruvate + NADPH | cytosol | 1.1.1.40 | NOEMGP_00400 | -
oxaloacetate carboxy-lyase (pyruvate-forming) | H+ + Oxaloacetate => CO2 + Pyruvate | cytosol | 1.1.1.38 | NOEMGP_03755 or NOEMGP_09870 or NOEMGP_18310 or NOEMGP_00400 | -
D-Fructose-1,6-bisphosphate 1-phosphohydrolase | H2O + D-fructose-1,6-bisphosphate => Phosphate + D-fructose-6-phosphate | cytosol | 3.1.3.11 | NOEMGP_01475 or NOEMGP_08360 | -
D-glucose-6-phosphate aldose-ketose-isomerase | D-glucose-6-phosphate <=> D-fructose-6-phosphate | cytosol | 5.3.1.9 | NOEMGP_13320 | -
beta-D-Glucose 6-phosphate ketol-isomerase | beta-D-Glucose 6-phosphate <=> D-fructose-6-phosphate | cytosol | 5.3.1.9 | NOEMGP_13320 | -
D-fructose-1,6-bisphosphate D-glyceraldehyde-3-phosphate-lyase (glycerone-phosphate-forming) | D-fructose-1,6-bisphosphate <=> Glycerone-phosphate + Glyceraldehyde3-phosphate | cytosol | 4.1.2.13, 4.1.2.7 | NOEMGP_08645 or NOEMGP_14735 | -
D-glyceraldehyde-3-phosphate aldose-ketose-isomerase | Glyceraldehyde3-phosphate <=> Glycerone-phosphate | cytosol | 5.3.1.1 | NOEMGP_21560 | -
Sedoheptulose 1,7-bisphosphate D-glyceraldehyde-3-phosphate-lyase | Sedoheptulose 1,7-bisphosphate <=> Glycerone-phosphate + D-Erythrose4-phosphate | cytosol | 4.1.2.13, 4.1.2.7 | NOEMGP_08645 or NOEMGP_14735 | -
D-Fructose 1-phosphate D-glyceraldehyde-3-phosphate-lyase | D-fructose-1-phosphate <=> Glycerone-phosphate + D-Glyceraldehyde | cytosol | 4.1.2.13, 4.1.2.7 | NOEMGP_08645 or NOEMGP_14735 | -
beta-D-fructose-1,6-bisphosphate D-glyceraldehyde-3-phosphate-lyase (glycerone-phosphate-forming) | 1,6-di-O-phosphonato-beta-D-fructofuranose <=> Glycerone-phosphate + Glyceraldehyde3-phosphate | cytosol | 4.1.2.13, 4.1.2.7 | NOEMGP_08645 or NOEMGP_14735 | -
D-Glyceraldehyde-3-phosphate:NAD+ oxidoreductase(phosphorylating) | Phosphate + NAD + Glyceraldehyde3-phosphate <=> H+ + NADH + 1,3-Bisphospho-D-glycerate | cytosol | 1.2.1.12 | NOEMGP_21550 | -
ATP:3-phospho-D-glycerate 1-phosphotransferase | ATP + 3-Phosphoglycerate <=> ADP + 1,3-Bisphospho-D-glycerate | cytosol | 2.7.2.3 | NOEMGP_21555 | -
2-Phospho-D-glycerate 2,3-phosphomutase | 2-Phospho-D-glycerate <=> 3-Phosphoglycerate | cytosol | 5.4.2.12 | NOEMGP_02000 or NOEMGP_21575 | -
alpha-D-Glucose 6-phosphate ketol-isomerase | D-glucose-6-phosphate <=> beta-D-Glucose 6-phosphate | cytosol | 5.3.1.9 | NOEMGP_13320 | -
3-Phospho-D-erythronate hydro-lyase | 3-Phospho-D-erythronate <=> H2O + Phosphoenol-4-deoxy-3-tetrulosonate | cytosol | 4.2.1.11 | NOEMGP_00515 | -
alpha-D-Glucose 6-phosphate ketol-isomerase | 6-O-phosphonato-alpha-D-glucopyranose <=> 6-O-phosphonato-beta-D-fructofuranose | cytosol | 5.3.1.9 | NOEMGP_13320 | -
beta-D-Fructose 1,6-bisphosphate 1-phosphohydrolase | H2O + 1,6-di-O-phosphonato-beta-D-fructofuranose => Phosphate + 6-O-phosphonato-beta-D-fructofuranose | cytosol | 3.1.3.11 | NOEMGP_01475 or NOEMGP_08360 | -
Fructose-bisphosphatase | H2O + 1,6-di-O-phosphonato-beta-D-fructofuranose => Phosphate + D-fructose-6-phosphate | cytosol | 3.1.3.11 | NOEMGP_01475 or NOEMGP_08360 | -

Subsystem: gluconeogenesis I